5'-deoxyadenosine degradation I in Roseicyclus elongatus
Subsystem of Roseibacterium-elongatum (paromita98/RECONSTRUCTION-OF-GENOME-SCALE-METABOLIC-MODEL), a genome-scale metabolic model of Roseicyclus elongatus. It holds 5 reactions and 1 gene.

reaction | equation | compartment | EC | gene rule | PMID
S-methyl-5'-thioadenosine:phosphate S-methyl-5-thio-alpha-D-ribosyl-transferase | Phosphate + 5-Methylthioadenosine <=> Adenine + methylthioribose-1-phosphate | cytosol | 2.4.2.28 | - | -
5-Methylthio-5-deoxy-D-ribose-1-phosphate ketol-isomerase | methylthioribose-1-phosphate <=> methylthioribulose-1-phosphate | cytosol | 5.3.1.23 | NZ_CP004372_1_3119109_3120197 | -
5-deoxyadenosine phosphorylase | Phosphate + 5'-Deoxyadenosine => Adenine + 5-Deoxyribose-1-phosphate | cytosol | 2.4.2.28 | - | -
S-methyl-5-thioribose-1-phosphate isomerase | 5-Deoxyribose-1-phosphate <=> 5-deoxy-D-ribulose-1-phosphate-c0 | cytosol | 5.3.1.23 | NZ_CP004372_1_3119109_3120197 | -
5-deoxyribulose-1-phosphate aldolase | 5-deoxy-D-ribulose-1-phosphate-c0 <=> Acetaldehyde + Glycerone-phosphate | cytosol | 4.1.2.62 | - | -